Lahtvee2016 - Automatically generated model for S. cerevisiae - temp36_2 (BioModels MODEL1511100026): Glycine, serine, and threonine metabolism
Organism: Saccharomyces cerevisiae
17 reactions.

- L-serine + homocysteine => L-cystathionine + H2O in the cytosol. Cystathionine beta-synthase (EC 4.2.1.22), no gene assigned.
- ATP + L-aspartate => ADP + 4-phospho-L-aspartate in the cytosol. Aspartokinase (EC 2.7.2.4), no gene assigned.
- NADPH + 4-phospho-L-aspartate => NADP(+) + L-aspartate 4-semialdehyde + phosphate in the cytosol. Aspartate-semialdehyde dehydrogenase (EC 1.2.1.11), no gene assigned.
- NADH + L-aspartate 4-semialdehyde => NAD(+) + L-homoserine in the cytosol. Homoserine dehydrogenase (EC 1.1.1.3), no gene assigned.
- ATP + L-homoserine => ADP + O-phospho-L-homoserine in the cytosol. Homoserine kinase (EC 2.7.1.39), no gene assigned.
- O-phospho-L-homoserine + H2O => L-threonine + phosphate in the cytosol. Threonine synthase (EC 4.2.3.1), no gene assigned.
- NAD(+) + L-threonine + H2O => NADH + acetate + glycine in the cytosol. Threonine dehydrogenase (EC 1.1.1.103), no gene assigned.
- tetrahydrofolate + NAD(+) + glycine => 5,10-methylenetetrahydrofolate + NADH + CO2 + NH3 in the cytosol. Aminomethyltransferase, mitochondrial (EC 2.1.2.10), no gene assigned.
- tetrahydrofolate + L-serine <=> 5,10-methylenetetrahydrofolate + glycine + H2O in the cytosol. Serine hydroxymethyltransferase, cytosolic (EC 2.1.2.1), no gene assigned.
- acetaldehyde + glycine => L-threonine in the cytosol. Low specificity L-threonine aldolase (EC 4.1.2.5), no gene assigned.
- glyoxylate + L-alanine <=> glycine + pyruvate in the cytosol. Alanine--glyoxylate aminotransferase 1 (EC 2.6.1.44), no gene assigned.
- NAD(+) + 3-phospho-D-glycerate => NADH + 3-phosphonooxypyruvate in the cytosol. D-3-phosphoglycerate dehydrogenase 1 (EC 1.1.1.95), no gene assigned.
- 3-phosphonooxypyruvate + L-glutamate => O-phosphoserine + 2-oxoglutarate in the cytosol. Phosphoserine aminotransferase (EC 2.6.1.52), no gene assigned.
- NADPH + L-aspartate 4-semialdehyde => NADP(+) + L-homoserine in the cytosol. Homoserine dehydrogenase (EC 1.1.1.3), no gene assigned.
- L-threonine => 2-oxobutanoate + NH3 in the mitochondria. Threonine dehydratase, mitochondrial (EC 4.3.1.19), no gene assigned.
- tetrahydrofolate + L-serine <=> 5,10-methylenetetrahydrofolate + glycine + H2O in the mitochondria. Serine hydroxymethyltransferase, mitochondrial (EC 2.1.2.1), no gene assigned.
- tetrahydrofolate [mitochondria] + NAD(+) [mitochondria] + glycine [mitochondria] => 5,10-methylenetetrahydrofolate [mitochondria] + NADH [mitochondria] + CO2 [cytosol] + NH3 [cytosol]. Aminomethyltransferase, mitochondrial (EC 2.1.2.10), no gene assigned.